One subsystem of Allomuricauda_algicola (AuReMe/HoloInteract), a genome-scale metabolic model of Flagellimonas algicola: 3 reactions and 1 gene.

1. serine hydroxymethyltransferase
   L-serine + a tetrahydrofolate <-> glycine + a 5,10-methylenetetrahydrofolate + H2O  (cytosol)
   Genes: FGG15_RS04365

2. RXN-15124
   2-aminoprop-2-enoate -> 2-iminopropanoate  (cytosol)

3. RXN-15127
   2-iminopropanoate + H2O -> pyruvate + ammonium  (cytosol)

Subsystem: glycine betaine degradation III